One subsystem of metaCycRxns (SysBioChalmers/RAVEN), a genome-scale metabolic model of an organism or community that the file does not name: 5 reactions.

1. rxn07621, EC 4.2.3.37
   Farnesyldiphosphate -> epi-Isozizaene + PPi

2. epi-isozizaene 5-monooxygenase
   epi-Isozizaene + NADPH + O2 + H+ -> (5R)-Albaflavenol + NADP + H2O

3. epi-isozizaene 5-monooxygenase
   (5R)-Albaflavenol + NADPH + O2 + H+ -> Albaflavenone + NADP + 2 H2O

4. epi-isozizaene 5-monooxygenase
   epi-Isozizaene + NADPH + O2 + H+ -> (5S)-Albaflavenol + NADP + H2O

5. epi-isozizaene 5-monooxygenase
   (5S)-Albaflavenol + NADPH + O2 + H+ -> Albaflavenone + NADP + 2 H2O

Subsystem: albaflavenone biosynthesis